119857.297 (emmamglass/PATHGENN): Inositol phosphate metabolism
Organism: Francisella tularensis subsp. holarctica
3 reactions and 2 genes.
The model file names no subsystems; reactions are grouped by the subsystem or pathway that their identifiers have in BiGG, VMH, KEGG or MetaCyc, so a group may be only a fragment of its pathway.
The model names genes by KEGG entries, such as ftu:FTT_1382. These are probably homologs, not this organism's own genes.

- Inositol 1-phosphate + H2O => L-Inositol + Phosphate in the cytosol. 1D-myo-Inositol 1-phosphate phosphohydrolase (EC 3.1.3.25), encoded by ftu:FTT_1382.
- Inositol 4-phosphate + H2O => Phosphate + L-Inositol in the cytosol. 1D-myo-Inositol 4-phosphate phosphohydrolase (EC 3.1.3.25), encoded by ftu:FTT_1382.
- Phytate + H2O <=> Inositol 1,2,4,5,6-pentakisphosphate + Phosphate in the cytosol. Myo-Inositol-Hexaphosphate 3-Phosphohydrolase (EC 3.1.3.62, 3.1.3.8), encoded by hao:PCC7418_2684.

Genes: ftu:FTT_1382, hao:PCC7418_2684